One subsystem of AGORA2 Pseudomonas aeruginosa PAK, a genome-scale metabolic model of Pseudomonas aeruginosa PAK, version 2.01: 18 reactions and 36 genes.
Reactions are grouped by the subsystem they have in other AGORA2 strains.

reaction | equation | compartment | EC | gene rule | PMID
N,N-Dimethylformamide amidohydrolase | DMF|N,N-Dimethylmethanamide|N,N-Dimethylformamide + Water <-> Dimethylamine + Formate | cytoplasm | - | Y880_RS28900 | -
Formate Dehydrogenase | Formate + Nicotinamide adenine dinucleotide -> Carbon dioxide + Nicotinamide adenine dinucleotide - reduced | cytoplasm | 1.2.1.2 | Y880_RS22555 or Y880_RS22565 or Y880_RS22560 or Y880_RS24495 or Y880_RS24490 | -
formamidase | Formamide + Water -> Formate + Ammonium | cytoplasm | 3.5.1.49 | - | -
Glycoaldehyde:CO2 ligase | Carbon dioxide + glycolaldehyde -> proton + 3-hydroxypyruvate | cytoplasm | 4.1.1.40 | Y880_RS20735 or Y880_RS27760 or WP_003084072.1 | -
hydroxypyruvate isomerase | 3-hydroxypyruvate <-> 2-Hydroxy-3-oxopropanoate | cytoplasm | 5.3.1.22 | WP_003087181.1 or Y880_RS29450 or WP_003142759.1 or Y880_RS04480 | -
tartronate semialdehyde reductase irreversible | 2-Hydroxy-3-oxopropanoate + proton + Nicotinamide adenine dinucleotide - reduced -> D-glycerate + Nicotinamide adenine dinucleotide | cytoplasm | - | Y880_RS04915 or WP_003087180.1 or Y880_RS14635 or Y880_RS04475 or Y880_RS04915 or WP_003087180.1 or Y880_RS04475 or Y880_RS14635 | -
Glycerate Kinase | ATP + D-glycerate -> D-Glycerate 2-phosphate + ADP + proton | cytoplasm | 2.7.1.165, 2.7.1.31 | Y880_RS26265 | -
tartronate semialdehyde reductase, NADP | 2-Hydroxy-3-oxopropanoate + proton + Nicotinamide adenine dinucleotide phosphate - reduced <-> D-glycerate + Nicotinamide adenine dinucleotide phosphate | cytoplasm | 1.1.1.60 | Y880_RS04475 or Y880_RS14635 or WP_003087180.1 or Y880_RS04915 or WP_003087180.1 or Y880_RS04915 or Y880_RS04475 or Y880_RS14635 | -
Glyoxylate synthase, reversible | Coenzyme A + proton + L-malate <-> Acetyl-CoA + glyoxylate + Water | cytoplasm | 2.3.3.9 | 1009714.6.710_45.peg | -
glyoxalate carboligase | 2 glyoxylate + proton -> 2-Hydroxy-3-oxopropanoate + Carbon dioxide | cytoplasm | 4.1.1.47 | WP_003087182.1 or Y880_RS04485 | -
Glyoxylate Oxidase | glyoxylate + Water + Nicotinamide adenine dinucleotide -> 2 proton + Nicotinamide adenine dinucleotide - reduced + oxalate(2-) | cytoplasm | - | WP_016253590.1 or WP_003107137.1 or WP_016253418.1 or Y880_RS28480 or WP_003098285.1 or WP_003132201.1 or Y880_RS25175 | -
Glycolate dehydrogenase (NAD) | glyoxylate + proton + Nicotinamide adenine dinucleotide - reduced -> glycolate + Nicotinamide adenine dinucleotide | cytoplasm | 1.1.1.26 | (Y880_RS17705 and Y880_RS17705) or Y880_RS17705 or Y880_RS21490 or WP_003146034.1 | -
Glycolate oxidase | glycolate + O2 -> glyoxylate + Hydrogen peroxide | cytoplasm | 1.1.3.15 | Y880_RS25400 and unknown gene | -
Glycolate Dehydrogenase (NADP) | glyoxylate + proton + Nicotinamide adenine dinucleotide phosphate - reduced -> glycolate + Nicotinamide adenine dinucleotide phosphate | cytoplasm | 1.1.1.79 | Y880_RS17705 and Y880_RS17705 | -
Glycolate oxidase | glycolate + Ubiquinone-8 -> glyoxylate + Ubiquinol-8 | cytoplasm | 1.1.3.15 | Y880_RS25400 and unknown genes | -
Glycolate oxidase | glycolate + Menaquinone 8 -> glyoxylate + Menaquinol 8 | cytoplasm | 1.1.3.15 | Y880_RS25400 and unknown genes | -
Glycolate oxidase | 2-Demethylmenaquinone 8 + glycolate -> 2-Demethylmenaquinol 8 + glyoxylate | cytoplasm | 1.1.3.15 | unknown gene and Y880_RS25400 and unknown gene | -
Phosphoglycolate Phosphatase | 2-phosphonatoglycolate(3-) + Water -> glycolate + hydrogenphosphate | cytoplasm | 3.1.3.18 | Y880_RS26935 or WP_003119716.1 or WP_003099532.1 or Y880_RS29750 | -

Subsystem: Glyoxylate and dicarboxylate metabolism